2016_01_18_meoh_models (marichards/methanococcus): Methanogenesis
Organism: an organism or community that the file does not name
14 reactions and 100 genes.

- Oxidizedferredoxin [cytosol] + 2 Na+ [extracellular space] + H2 [cytosol] <-> 2 H+ [cytosol] + Reducedferredoxin [cytosol] + 2 Na+ [cytosol]. Eha/Ehb, encoded by (mmp1448 and mmp1449 and mmp1450 and mmp1451 and mmp1452 and mmp1453 and mmp1454 and mmp1455 and mmp1456 and mmp1457 and mmp1458 and mmp1459 and mmp1460 and mmp1461 and mmp1462 and mmp1463 and mmp1464 and mmp1465 and mmp1466 and mmp1467) or (mmp1621 and mmp1622 and mmp1623 and mmp1624 and mmp1625 and mmp1626 and mmp1627 and mmp1628 and mmp1629 and mmp1073 and mmp1074 and mmp1469 and mmp0400 and mmp1153).
- H2O + Oxidizedferredoxin + Formylmethanofuran <-> H+ + CO2 + Reducedferredoxin + Methanofuran in the cytosol. Formylmethanofuran:(NAD) oxidoreductase (EC 1.2.99.5), encoded by (mmp1244 and mmp1245 and mmp1246 and mmp1247 and mmp1248 and (mmp1249 or mmp0070)) or (mmp0508 and mmp0509 and mmp0510 and (mmp0511 or mmp0512)).
- Methanofuran + 5-Formyl-H4MPT <-> H+ + H4MPT + Formylmethanofuran in the cytosol. Formylmethanofuran:5,6,7,8-tetrahydromethanopterin (EC 2.3.1.101), encoded by mmp1609.
- 5-Methyl-H4MPT [cytosol] + CoM [cytosol] + 2 Na+ [cytosol] <-> Methyl CoM [cytosol] + H4MPT [cytosol] + 2 Na+ [extracellular space]. 5-Methyl-5,6,7,8-tetrahydromethanopterin:2-mercaptoethanesulfonate (EC 2.1.1.86), encoded by mmp1560 and mmp1561 and mmp1562 and mmp1563 and mmp1564 and mmp1565 and mmp1566 and mmp1567.
- Methyl CoM + HTP <-> CoM-S-S-CoB + Methane in the cytosol. 2-(Methylthio)ethanesulfonate:N-(7-thioheptanoyl)-3-O- (EC 2.8.4.1), encoded by mmp1555 and mmp1556 and mmp1557 and mmp1558 and mmp1559.
- Oxidizedferredoxin + CoM-S-S-CoB + 2 H2 <-> 2 H+ + Reducedferredoxin + CoM + HTP in the cytosol. HdrABC, encoded by ((mmp0825 and mmp0821 and mmp0822 and mmp0823 and mmp0824) or (mmp1697 and mmp1692 and mmp1693 and mmp1694 and mmp1695 and mmp1696)) and ((mmp1053 and mmp1054) or (mmp1155 and mmp1154)).
- 2 Formate + Oxidizedferredoxin + CoM-S-S-CoB <-> 2 CO2 + Reducedferredoxin + CoM + HTP in the cytosol. Formate-utilizing heterodisulfide reductase, encoded by ((mmp0825 or mmp1697) and ((mmp1053 and mmp1054) or (mmp1155 and mmp1154))) and ((mmp0138 and mmp0139) or (mmp1297 and mmp1298)) and (mmp1696 or mmp0821).
- H+ [cytosol] + Phosphate [cytosol] + ADP [cytosol] + 4 Na+ [extracellular space] <-> H2O [cytosol] + ATP [cytosol] + 4 Na+ [cytosol]. ATP synthase:Sodium utilizing (EC 3.6.1.15, 3.6.1.3, 3.6.1.5), encoded by mmp1038 and mmp1039 and mmp1040 and mmp1041 and mmp1042 and mmp1043 and mmp1044 and mmp1045 and mmp1046.
- H2 + Coenzyme F420 <-> Reduced coenzyme F420 in the cytosol. Hydrogen:(acceptor) oxidoreductase (EC 1.12.98.1), encoded by (mmp1382 and mmp1383 and mmp1384 and mmp1385) or (mmp0817 and mmp0818 and mmp0819 and mmp0820).
- Reduced coenzyme F420 + 5,10-Methylenetetrahydromethanopterin <-> 5-Methyl-H4MPT + Coenzyme F420 in the cytosol. 5,10-Methylenetetrahydromethanopterin:coenzyme-F420 oxidoreductase (EC 1.5.99.11), encoded by mmp0058.
- H+ + Coenzyme F420 + 5,10-Methylenetetrahydromethanopterin <-> Reduced coenzyme F420 + 5,10-Methenyltetrahydromethanopterin in the cytosol. 5,10-Methylenetetrahydromethanopterin:coenzyme-F420 oxidoreductase (EC 1.5.99.9), encoded by mmp0372.
- H+ + Formate + Coenzyme F420 <-> CO2 + Reduced coenzyme F420 in the cytosol. Formate dehydrogenase, encoded by (mmp0138 and mmp0139) or (mmp1297 and mmp1298).
- H2O + 5,10-Methenyltetrahydromethanopterin <-> H+ + 5-Formyl-H4MPT in the cytosol. 5,10-Methenyltetrahydromethanopterin 10-hydrolase (decyclizing) (EC 3.5.4.27), encoded by mmp1191.
- H2 + 5,10-Methenyltetrahydromethanopterin <-> H+ + 5,10-Methylenetetrahydromethanopterin in the cytosol. Hydrogen:5,10-methenyltetrahydromethanopterin oxidoreductase (EC 1.12.98.2), encoded by mmp0127.